One subsystem of Lactobacillus brevis strain ZG1 (Tjmoutinho/Lactobacillus), a genome-scale metabolic model of Levilactobacillus brevis: 5 reactions and 2 genes.
The model file names no subsystems; reactions are grouped by the subsystem or pathway that their identifiers have in BiGG, VMH, KEGG or MetaCyc, so a group may be only a fragment of its pathway.

- H2O + NAD + D-Erythrose4-phosphate => NADH + 2 H+ + 4-Phosphoerythronate in the cytosol. D-erythrose 4-phosphate:NAD+ oxidoreductase (EC 1.2.1.72), encoded by 1580_._170_._peg_._1274.
- ATP + Pyridoxal <=> ADP + Pyridoxal phosphate + H+ in the cytosol. ATP:pyridoxal 5'-phosphotransferase (EC 2.7.1.35), encoded by 1580_._170_._peg_._1389.
- ATP + Pyridoxol <=> ADP + H+ + Pyridoxine phosphate in the cytosol. ATP:pyridoxine 5'-phosphotransferase (EC 2.7.1.-, 2.7.1.35), encoded by 1580_._170_._peg_._1389.
- ATP + PM <=> ADP + H+ + Pyridoxamine phosphate in the cytosol. ATP:pyridoxal 5'-phosphotransferase (EC 2.7.1.35), encoded by 1580_._170_._peg_._1389.
- L-Glutamine + Glyceraldehyde3-phosphate + D-Ribulose5-phosphate => 3 H2O + Phosphate + Pyridoxal phosphate + L-Glutamate + H+ in the cytosol. Pyridoxal 5-phosphate synthase, no gene assigned.

Genes: 1580_._170_._peg_._1274, 1580_._170_._peg_._1389

Subsystem: Vitamin B6 metabolism